Glyoxylate and dicarboxylate metabolism in Staphylococcus aureus subsp. aureus 11819-97
Subsystem of 1123523.3 (emmamglass/PATHGENN), a genome-scale metabolic model of Staphylococcus aureus subsp. aureus 11819-97. It holds 7 reactions and 18 genes.
The model file names no subsystems; reactions are grouped by the subsystem or pathway that their identifiers have in BiGG, VMH, KEGG or MetaCyc, so a group may be only a fragment of its pathway.
The model names genes by KEGG entries, such as sam:MW0786. These are probably homologs, not this organism's own genes.

- Glycine + Tetrahydrofolate + NAD <-> 5-10-Methylenetetrahydrofolate + NADH + CO2 + NH3 in the cytosol. Aminomethyltransferase (EC 1.4.4.2, 1.8.1.4, 2.1.2.10), encoded by sam:MW0786 or sam:MW1488 or sau:SA1365 or snl:BJD96_01255 or suz:MS7_1554 or sam:MW1471 or sau:SA0946.
- Formate + NAD -> NADH + CO2 in the cytosol. Nad+ Oxidoreductase (EC 1.17.1.9, 1.2.1.2), encoded by suz:MS7_2326 or sau:SA0171.
- 2-Phosphoglycolate + H2O -> Glycolate + Phosphate in the cytosol. Phosphoglycolate Phosphatase, Glyoxysomal (EC 3.1.3.18), encoded by sau:SA0513 or sphn:BV902_03005 or sav:SAV0572.
- NAD + Glycolate <-> Glyoxalate + NADH + H+ in the cytosol. Glycolate dehydrogenase (NAD) (EC 1.1.1.26, 1.1.1.29, 1.1.99.14), encoded by sam:MW2224 or sav:SAV0930.
- NADP + Glycolate <-> NADPH + Glyoxalate + H+ in the cytosol. Glyoxylate Reductase (Nadp+) (EC 1.1.1.26, 1.1.1.79), encoded by bpf:BpOF4_16080.
- 2 H2O2 -> 2 H2O + O2 in the cytosol. CAT (EC 1.11.1.21, 1.11.1.6), encoded by suz:MS7_1293 or rsa:RSal33209_0845.
- (R)-3-Hydroxybutanoyl-CoA <-> H2O + Crotonyl-CoA in the cytosol. (3R)-3-Hydroxybutanoyl-CoA hydro-lyase (EC 4.2.1.55), encoded by ggh:GHH_c22030.

Genes: sam:MW0786, sam:MW1488, sau:SA1365, snl:BJD96_01255, suz:MS7_1554, sam:MW1471, sau:SA0946, suz:MS7_2326, sau:SA0171, sau:SA0513, sphn:BV902_03005, sav:SAV0572, sam:MW2224, sav:SAV0930, suz:MS7_1293, rsa:RSal33209_0845, ggh:GHH_c22030, bpf:BpOF4_16080